One subsystem of fbc_iIA409_20Z (3) (DinaSarsam25/BIOL668-broken-and-fixed-codes_spring-25-), a genome-scale metabolic model of an organism or community that the file does not name: 5 reactions and 8 genes.
The model file names no subsystems; reactions are grouped by the subsystem or pathway that their identifiers have in BiGG, VMH, KEGG or MetaCyc, so a group may be only a fragment of its pathway.

reaction | equation | compartment | EC | gene rule | PMID
ribose 5-phosphate phosphatase | H2O + D-ribose 5-phosphate → phosphate + D-ribose | cytosol | - | - | -
hydroxypyruvate reductase (nadh) | H+ + NADH + hydroxypyruvate → NAD+ + D-glycerate | cytosol | 1.1.1.26, 1.1.1.29, 1.1.1.81 | MEALZ_1676 and MEALZ_1677 and MEALZ_1678 | -
arabinose-5-phosphate isomerase | D-ribulose 5-phosphate → D-arabinose 5-phosphate | cytosol | 5.3.1.13 | MEALZ_0644 | -
phosphoglucomutase | alpha-D-glucose 6-phosphate → alpha-D-glucose 1-phosphate | cytosol | 5.4.2.2, 5.4.2.5, 5.4.2.8 | MEALZ_1221 or MEALZ_0132 | -
udp-glucose 4-epimerase | UDP-D-glucose → UDP-alpha-D-galactose | cytosol | 5.1.3.2 | MEALZ_0064 or MEALZ_2758 | -

Subsystem: Alternate Carbon Metabolism